L_lactis_NZ9000 (DriesClose/Validation-PaRMMoSaHN): TYR-DEG-4HPAC
Organism: an organism or community that the file does not name
18 reactions and 1 gene.

reaction | equation | compartment | EC | gene rule | PMID
Tryptamine:oxygen oxidoreductase(deaminating)(flavin-containing) | H2O + O2 + Tryptamine → NH3 + H2O2 + Indoleacetaldehyde | cytosol | 1.4.3.4, 1.4.3.9 | KDHFCO_01795 | -
Tyramine:oxygen oxidoreductase(deaminating)(flavin-containing) | H2O + O2 + Tyramine → NH3 + H2O2 + 4-Hydroxyphenylacetaldehyde | cytosol | 1.4.3.4, 1.4.3.9 | KDHFCO_01795 | -
Aminoacetone:oxygen oxidoreductase(deaminating)(flavin-containing) | H2O + O2 + Aminoacetone → NH3 + H2O2 + 2-Oxopropanal | cytosol | 1.4.3.4, 1.4.3.9 | KDHFCO_01795 | -
4-[(1R)-2-Amino-1-hydroxyethyl]-1,2-benzenediol:oxygen oxidoreductase(deaminating)(flavin-containing) | H2O + O2 + Arterenol → NH3 + H2O2 + 3,4-Dihydroxymandelaldehyde | cytosol | 1.4.3.4, 1.4.3.9 | KDHFCO_01795 | -
Phenethylamine:oxygen oxidoreductase (deaminating) | H2O + O2 + Phenethylamine → NH3 + H2O2 + alpha-Tolualdehyde | cytosol | 1.4.3.4, 1.4.3.9 | KDHFCO_01795 | -
5-Hydroxytryptamine:oxygen oxidoreductase(deaminating)(flavin-containing) | H2O + O2 + Serotonin → NH3 + H2O2 + 5-Hydroxyindoleacetaldehyde | cytosol | 1.4.3.4, 1.4.3.9 | KDHFCO_01795 | -
4-[(1R)-1-Hydroxy-2-(methylamino)ethyl]-1,2-benzenediol:oxygen oxidoreductase(deaminating)(flavin-containing) | H2O + O2 + L-Adrenaline → H2O2 + Methanamine + 3,4-Dihydroxymandelaldehyde | cytosol | 1.4.3.4, 1.4.3.9 | KDHFCO_01795 | -
N-Acetylputrescine:oxygen oxidoreductase(deaminating)(flavin-containing) | H2O + O2 + N-Acetylputrescine → NH3 + H2O2 + N4-Acetylaminobutanal | cytosol | 1.4.3.4, 1.4.3.9 | KDHFCO_01795 | -
4-(2-Aminoethyl)-1,2-benzenediol:oxygen oxidoreductase(deaminating)(flavin-containing) | H2O + O2 + Dopamine → NH3 + H2O2 + Protocatechuatealdehyde | cytosol | 1.4.3.4, 1.4.3.9 | KDHFCO_01795 | -
N-Methylhistamine:oxygen oxidoreductase (deaminating) (copper-containing) | H2O + O2 + 3-Methylhistamine → NH3 + H2O2 + Methylimidazoleacetaldehyde | cytosol | 1.4.3.4, 1.4.3.9 | KDHFCO_01795 | -
3-Methoxytyramine:oxygen oxidoreductase (deaminating) (copper-containing) | H2O + O2 + 3-Methoxytyramine → NH3 + H2O2 + 3-Methoxy-4-hydroxyphenylacetaldehyde | cytosol | 1.4.3.4, 1.4.3.9 | KDHFCO_01795 | -
L-Normetanephrine:oxygen oxidoreductase (deaminating) (copper-containing) | H2O + O2 + L-Normetanephrine → NH3 + H2O2 + 3-Methoxy-4-hydroxyphenylglycolaldehyde | cytosol | 1.4.3.4, 1.4.3.9 | KDHFCO_01795 | -
L-Metanephrine:oxygen oxidoreductase (deaminating) (flavin-containing) | H2O + O2 + L-Metanephrine → H2O2 + Methanamine + 3-Methoxy-4-hydroxyphenylglycolaldehyde | cytosol | 1.4.3.4, 1.4.3.9 | KDHFCO_01795 | -
3-Hydroxykynurenamine:oxygen oxidoreductase(deaminating)(flavin-containing) | O2 + 3-Hydroxykynurenamine → NH3 + H2O2 + Quinoline-4,8-diol | cytosol | 1.4.3.4, 1.4.3.9 | KDHFCO_01795 | -
5-Hydroxykynurenamine:oxygen oxidoreductase(deaminating)(flavin-containing) | O2 + 5-Hydroxykynurenamine → NH3 + H2O2 + Quinoline-4,6-diol | cytosol | 1.4.3.4, 1.4.3.9 | KDHFCO_01795 | -
didemethylcitalopram:oxygen oxidoreductase(deaminating)(flavin-containing) | H2O + O2 + Didemethylcitalopram → NH3 + H2O2 + Citalopram aldehyde | cytosol | 1.4.3.4, 1.4.3.9 | KDHFCO_01795 | -
Citalopram:oxygen oxidoreductase(deaminating)(flavin-containing) | H2O + O2 + Citalopram → H2O2 + Citalopram aldehyde + (CH3)2NH | cytosol | 1.4.3.4, 1.4.3.9 | KDHFCO_01795 | -
Demethylcitalopram:oxygen oxidoreductase(deaminating)(flavin-containing) | H2O + O2 + Demethylcitalopram → H2O2 + Methanamine + Citalopram aldehyde | cytosol | 1.4.3.4, 1.4.3.9 | KDHFCO_01795 | -